Cholesterol metabolism in Campylobacter jejuni subsp jejuni LMG 23357
Subsystem of AGORA2 Campylobacter jejuni subsp jejuni LMG 23357, a genome-scale metabolic model of Campylobacter jejuni subsp jejuni LMG 23357, version 2.01. It holds 4 reactions and 3 genes.

- Dimethylallyl diphosphate + Isopentenyl diphosphate → Geranyl diphosphate + Diphosphate in the cytosol. Dimethylallyltranstransferase (EC 2.5.1.1), encoded by unknown gene and CJE133_RS00805 and unknown genes. Rhea 22411; KEGG R01658; MetaNetX MNXR97512.
- Geranyl diphosphate + Isopentenyl diphosphate → Farnesyl diphosphate + Diphosphate in the cytosol. Geranyltranstransferase (EC 2.5.1.10), encoded by (CJE133_RS00805 and unknown genes or CJE133_RS00805. Rhea 19364; KEGG R02003; MetaNetX MNXR99634.
- Farnesyl diphosphate + Isopentenyl diphosphate → Diphosphate + trans,trans,cis-Geranylgeranyl diphosphate in the cytosol. Farnesyltranstransferase (Trans, Trans, Cis-Geranylgeranyl Diphosphate-Generating) (EC 2.5.1.-), encoded by CJE133_RS01740. MetaNetX MNXR99666.
- H+ + NADH + O2 + squalene → (S)-2,3-epoxysqualene + H2O + NAD+ in the cytosol. Squalene epoxidase (nad[c]), encoded by WP_002881172.1. MetaNetX MNXR4898.

Genes: CJE133_RS00805, CJE133_RS01740, WP_002881172.1